Cardiolipin Biosynthesis CL(i-12:0/18:0/18:0/i-18:0) (SMP0697447)

Organism: Rattus norvegicus
Category: Metabolite Pathway / Metabolic
Propagated by homology from SMP0239889

Summary
Cardiolipin (CL) is an important component of the inner mitochondrial membrane where it constitutes about 20% of the total lipid composition. It is essential for the optimal function of numerous enzymes that are involved in mitochondrial energy metabolism (Wikipedia). Cardiolipin biosynthesis occurs mainly in the mitochondria, but there also exists an alternative synthesis route for CDP-diacylglycerol that takes place in the endoplasmic reticulum. This second route may supplement this pathway. All membrane-localized enzymes are coloured dark green in the image. First, dihydroxyacetone phosphate (or glycerone phosphate) from glycolysis is used by the cytosolic enzyme glycerol-3-phosphate dehydrogenase [NAD(+)] to synthesize sn-glycerol 3-phosphate. Second, the mitochondrial outer membrane enzyme glycerol-3-phosphate acyltransferase esterifies an acyl-group to the sn-1 position of sn-glycerol 3-phosphate to form 1-acyl-sn-glycerol 3-phosphate (lysophosphatidic acid or LPA). Third, the enzyme 1-acyl-sn-glycerol-3-phosphate acyltransferase converts LPA into phosphatidic acid (PA or 1,2-diacyl-sn-glycerol 3-phosphate) by esterifying an acyl-group to the sn-2 position of the glycerol backbone. PA is then transferred to the inner mitochondrial membrane to continue cardiolipin synthesis. Fourth, magnesium-dependent phosphatidate cytidylyltransferase catalyzes the conversion of PA into CDP-diacylglycerol. Fifth, CDP-diacylglycerol--glycerol-3-phosphate 3-phosphatidyltransferase synthesizes phosphatidylglycerophosphate (PGP). Sixth, phosphatidylglycerophosphatase and protein-tyrosine phosphatase dephosphorylates PGP to form phosphatidylglycerol (PG). Last, cardiolipin synthase catalyzes the synthesis of cardiolipin by transferring a phosphatidyl group from a second CDP-diacylglycerol to PG. It requires a divalent metal cation cofactor.

References
PMID 15057822, PMID 22673903, PMID 15489334, PMID 15632090